One subsystem of AGORA2 Salmonella enterica subsp enterica serovar Agona str 04 O 05, a genome-scale metabolic model of Salmonella enterica subsp enterica serovar Agona str 04 O 05, version 2.01: 9 reactions and 10 genes.

- 4-hydroxybenzoate + H+ <-> CO2 + Phenol in the cytosol. 4 hydroxybenzoate carboxy lyase phenol forming, encoded by SA04_RS09845.
- Aryl dialkyl phosphate + H2O <-> Dialkyl phosphate + H+ + Phenol in the cytosol. Aryl dialkyl phosphate hydrolase, encoded by SA04_RS25350 or WP_001079739.1.
- 4-nitrophenyl phosphate(2-) + H2O -> H+ + phosphate + 4-Hydroxynitrobenzene, p-Nitrophenol in the cytosol. 4-Nitrophenyl phosphate phosphohydrolase (EC 3.1.3.1, 3.1.3.2, 3.1.3.41), encoded by WP_000985574.1.
- anthranilate + ATP <-> N-Adenylylanthranilate + Diphosphate in the cytosol. ATP:anthranilate N-adenylyltransferase, encoded by SA04_RS26535.
- 4-Aminobenzoate + 2 H+ + NADPH + O2 -> 4-Aminophenol + CO2 + H2O + NADP+ in the cytosol. 4-aminobenzoate,NADPH:oxygen oxidoreductase (1-hydroxylating, decarboxylating), encoded by SA04_RS17800.
- 4-Aminobenzoate + 2 H+ + NADH + O2 -> 4-Aminophenol + CO2 + H2O + NAD+ in the cytosol. 4-aminobenzoate,NADH:oxygen oxidoreductase (1-hydroxylating, decarboxylating), encoded by SA04_RS17800.
- Benzamide + H2O -> benzoate + Ammonium in the cytosol. Acylamide aminohydrolase (EC 3.5.1.4), encoded by SA04_RS24755.
- Dihydrophloroglucinol + H2O <-> 3-Hydroxy-5-oxohexanoate + H+ in the cytosol. Dihydrophloroglucinol hydrolase, encoded by WP_001098923.1 or SA04_RS19375.
- Benzaldehyde cyanohydrin <-> Benzaldehyde + hydrogen cyanide in the cytosol. Mandelonitrile benzaldehyde-lyase, encoded by WP_001186148.1.

Genes: SA04_RS09845, WP_000985574.1, SA04_RS26535, SA04_RS17800, SA04_RS25350, WP_001079739.1, SA04_RS24755, WP_001098923.1, SA04_RS19375, WP_001186148.1

Subsystem: Aminobenzoate degradation